Cholesterol metabolism in Streptococcus oralis SK610
Subsystem of AGORA2 Streptococcus oralis SK610, a genome-scale metabolic model of Streptococcus oralis SK610, version 2.01. It holds 4 reactions and 3 genes.

- Dimethylallyl diphosphate + Isopentenyl diphosphate => Geranyl diphosphate + Diphosphate in the cytosol. Dimethylallyltranstransferase (EC 2.5.1.1), encoded by HMPREF1115_RS05440 and unknown genes.
- Geranyl diphosphate + Isopentenyl diphosphate => Farnesyl diphosphate + Diphosphate in the cytosol. Geranyltranstransferase (EC 2.5.1.10), encoded by unknown genes and HMPREF1115_RS05440) or HMPREF1115_RS05440.
- Farnesyl diphosphate + Isopentenyl diphosphate => Diphosphate + trans,trans,cis-Geranylgeranyl diphosphate in the cytosol. Farnesyltranstransferase (Trans, Trans, Cis-Geranylgeranyl Diphosphate-Generating) (EC 2.5.1.-), encoded by HMPREF1115_RS03915.
- H+ + NADH + O2 + squalene => (S)-2,3-epoxysqualene + H2O + NAD+ in the cytosol. Squalene epoxidase (nad[c]), encoded by WP_000286396.1.